# Carbon metabolism - Methylacidiphilum caldifontis
KEGG pathway mcao01200
Organism: Methylacidiphilum caldifontis (Prokaryotes > Bacteria > Verrucomicrobiota > Methylacidiphilum)
Projected from a reference pathway through KEGG orthologs, so not all of it need apply to this organism.
Class: Pathway map

Reductive pentose phosphate cycle (Calvin cycle) (module M00165, complete in this genome)
1. CO2 + D-Ribulose 1,5-bisphosphate => 3-Phospho-D-glycerate. D-Ribulose 1,5-bisphosphate + CO2 + H2O <=> 2 3-Phospho-D-glycerate (R00024, EC 4.1.1.39). Catalysed by ribulose-bisphosphate carboxylase large chain: IT6_00525; ribulose-bisphosphate carboxylase small chain: IT6_00530.
2. 3-Phospho-D-glycerate <=> 3-Phospho-D-glyceroyl phosphate. ATP + 3-Phospho-D-glycerate <=> ADP + 3-Phospho-D-glyceroyl phosphate (R01512, EC 2.7.2.3). Catalysed by phosphoglycerate kinase: IT6_01520.
3. 3-Phospho-D-glyceroyl phosphate <=> D-Glyceraldehyde 3-phosphate. D-Glyceraldehyde 3-phosphate + Orthophosphate + NAD+ <=> 3-Phospho-D-glyceroyl phosphate + NADH + H+ (R01061, EC 1.2.1.12). Catalysed by glyceraldehyde 3-phosphate dehydrogenase (phosphorylating): gap (IT6_01515).
4. D-Glyceraldehyde 3-phosphate <=> Glycerone phosphate (R01015, EC 5.3.1.1). Catalysed by triosephosphate isomerase (TIM): IT6_01525.
5. D-Glyceraldehyde 3-phosphate + Glycerone phosphate <=> D-Fructose 1,6-bisphosphate. D-Fructose 1,6-bisphosphate <=> Glycerone phosphate + D-Glyceraldehyde 3-phosphate (R01068, EC 4.1.2.13). Catalysed by fructose-bisphosphate aldolase, class II: IT6_07600; fructose-bisphosphate aldolase / 6-deoxy-5-ketofructose 1-phosphate synthase: IT6_05205.
6. D-Fructose 1,6-bisphosphate => D-Fructose 6-phosphate. D-Fructose 1,6-bisphosphate + H2O <=> D-Fructose 6-phosphate + Orthophosphate (R00762, EC 3.1.3.11). Catalysed by fructose-1,6-bisphosphatase I / sedoheptulose-1,7-bisphosphatase: IT6_08965; fructose-1,6-bisphosphatase II: glpX (IT6_00185).
7. D-Fructose 6-phosphate + D-Glyceraldehyde 3-phosphate <=> D-Erythrose 4-phosphate + D-Xylulose 5-phosphate (R01067, EC 2.2.1.1). Catalysed by transketolase: tkt (IT6_00545).
8. D-Erythrose 4-phosphate + Glycerone phosphate => Sedoheptulose 1,7-bisphosphate. Sedoheptulose 1,7-bisphosphate <=> Glycerone phosphate + D-Erythrose 4-phosphate (R01829, EC 4.1.2.13). Catalysed by fructose-bisphosphate aldolase, class II: IT6_07600.
9. From the product of step 7: D-Erythrose 4-phosphate + D-Fructose 6-phosphate <=> Sedoheptulose 7-phosphate + D-Glyceraldehyde 3-phosphate. Sedoheptulose 7-phosphate + D-Glyceraldehyde 3-phosphate <=> D-Erythrose 4-phosphate + D-Fructose 6-phosphate (R08575, EC 2.2.1.2). Catalysed by transaldolase: tal (IT6_01165).
10. From the product of step 8: Sedoheptulose 1,7-bisphosphate => Sedoheptulose 7-phosphate. Sedoheptulose 1,7-bisphosphate + H2O <=> Sedoheptulose 7-phosphate + Orthophosphate (R01845, EC 3.1.3.11, 3.1.3.37). Catalysed by fructose-1,6-bisphosphatase I / sedoheptulose-1,7-bisphosphatase: IT6_08965.
11. Sedoheptulose 7-phosphate + D-Glyceraldehyde 3-phosphate <=> D-Ribose 5-phosphate + D-Xylulose 5-phosphate (R01641, EC 2.2.1.1). Catalysed by transketolase: tkt.
12. D-Ribose 5-phosphate <=> D-Ribulose 5-phosphate (R01056, EC 5.3.1.6). Catalysed by ribose 5-phosphate isomerase B: rpiB (IT6_07230).
13. From the product of step 11: D-Xylulose 5-phosphate <=> D-Ribulose 5-phosphate. D-Ribulose 5-phosphate <=> D-Xylulose 5-phosphate (R01529, EC 5.1.3.1). Catalysed by ribulose-phosphate 3-epimerase: IT6_03690, IT6_08350.
14. D-Ribulose 5-phosphate => D-Ribulose 1,5-bisphosphate. ATP + D-Ribulose 5-phosphate <=> ADP + D-Ribulose 1,5-bisphosphate (R01523, EC 2.7.1.19). Catalysed by phosphoribulokinase: IT6_00540, IT6_08970.

Pentose phosphate pathway (Pentose phosphate cycle) (module M00004, complete in this genome)
1. beta-D-Glucose 6-phosphate => D-Glucono-1,5-lactone 6-phosphate. beta-D-Glucose 6-phosphate + NADP+ <=> D-Glucono-1,5-lactone 6-phosphate + NADPH + H+ (R02736, EC 1.1.1.363, 1.1.1.49). Catalysed by glucose-6-phosphate 1-dehydrogenase: zwf (IT6_07520), zwf (IT6_09975). Alternatively: beta-D-Glucose 6-phosphate + NAD+ <=> D-Glucono-1,5-lactone 6-phosphate + NADH + H+ (R10907, EC 1.1.1.363). Catalysed by glucose-6-phosphate 1-dehydrogenase: zwf.
2. D-Glucono-1,5-lactone 6-phosphate => 6-Phospho-D-gluconate. D-Glucono-1,5-lactone 6-phosphate + H2O <=> 6-Phospho-D-gluconate (R02035, EC 3.1.1.31). Catalysed by 6-phosphogluconolactonase: pgl (IT6_09980).
3. 6-Phospho-D-gluconate => D-Ribulose 5-phosphate. 6-Phospho-D-gluconate + NADP+ <=> D-Ribulose 5-phosphate + CO2 + NADPH + H+ (R01528, EC 1.1.1.44). Catalysed by 6-phosphogluconate dehydrogenase: gndA (IT6_07235). Alternatively: 6-Phospho-D-gluconate + NAD+ <=> D-Ribulose 5-phosphate + CO2 + NADH + H+ (R10221, EC 1.1.1.343). Catalysed by 6-phosphogluconate dehydrogenase: gndA.
4. D-Ribulose 5-phosphate <=> D-Xylulose 5-phosphate. Reaction R01529 (IT6_03690, IT6_08350), as in step 13 of module M00165.
5. From the product of step 3: D-Ribulose 5-phosphate <=> D-Ribose 5-phosphate. Reaction R01056 (rpiB), as in step 12 of module M00165.
6. D-Ribose 5-phosphate + D-Xylulose 5-phosphate <=> Sedoheptulose 7-phosphate + D-Glyceraldehyde 3-phosphate. Reaction R01641 (tkt), as in step 11 of module M00165.
7. Sedoheptulose 7-phosphate + D-Glyceraldehyde 3-phosphate <=> D-Erythrose 4-phosphate + D-Fructose 6-phosphate. Reaction R08575 (tal), as in step 9 of module M00165.
8. D-Erythrose 4-phosphate + D-Xylulose 5-phosphate <=> D-Fructose 6-phosphate + D-Glyceraldehyde 3-phosphate. Reaction R01067 (tkt), as in step 7 of module M00165.
9. D-Fructose 6-phosphate <=> alpha-D-Glucose 6-phosphate. alpha-D-Glucose 6-phosphate <=> D-Fructose 6-phosphate (R13199, EC 5.3.1.9). Catalysed by glucose-6-phosphate isomerase: pgi (IT6_01595).
10. alpha-D-Glucose 6-phosphate <=> beta-D-Glucose 6-phosphate (R02739, EC 5.3.1.9). Catalysed by glucose-6-phosphate isomerase: pgi.

Glycolysis (Embden-Meyerhof pathway), glucose => pyruvate (module M00001, complete in this genome)
1. alpha-D-Glucose => alpha-D-Glucose 6-phosphate. ATP + alpha-D-Glucose <=> ADP + alpha-D-Glucose 6-phosphate (R01786, EC 2.7.1.2). Catalysed by glucokinase: glk (IT6_04800).
2. alpha-D-Glucose 6-phosphate <=> D-Fructose 6-phosphate. Reaction R13199 (pgi), as in step 9 of module M00004.
3. D-Fructose 6-phosphate => D-Fructose 1,6-bisphosphate. ATP + D-Fructose 6-phosphate <=> ADP + D-Fructose 1,6-bisphosphate (R00756, EC 2.7.1.11). Catalysed by ATP-dependent phosphofructokinase / diphosphate-dependent phosphofructokinase: IT6_05175.
4. D-Fructose 1,6-bisphosphate <=> Glycerone phosphate + D-Glyceraldehyde 3-phosphate. Reaction R01068 (IT6_07600, IT6_05205), as in step 5 of module M00165.
5. Glycerone phosphate <=> D-Glyceraldehyde 3-phosphate. Reaction R01015 (IT6_01525), as in step 4 of module M00165.
6. D-Glyceraldehyde 3-phosphate <=> 3-Phospho-D-glyceroyl phosphate. Reaction R01061 (gap), as in step 3 of module M00165.
7. 3-Phospho-D-glyceroyl phosphate <=> 3-Phospho-D-glycerate. Reaction R01512 (IT6_01520), as in step 2 of module M00165.
8. 3-Phospho-D-glycerate <=> 2-Phospho-D-glycerate. 2-Phospho-D-glycerate <=> 3-Phospho-D-glycerate (R01518, EC 5.4.2.11). Catalysed by 2,3-bisphosphoglycerate-dependent phosphoglycerate mutase: gpmA (IT6_03720).
9. 2-Phospho-D-glycerate <=> Phosphoenolpyruvate. 2-Phospho-D-glycerate <=> Phosphoenolpyruvate + H2O (R00658, EC 4.2.1.11). Catalysed by enolase 1/2/3: eno (IT6_07705).
10. Phosphoenolpyruvate => Pyruvate. ATP + Pyruvate <=> ADP + Phosphoenolpyruvate (R00200, EC 2.7.1.40). Catalysed by pyruvate kinase: IT6_06065, pyk (IT6_06810).

Citrate cycle (TCA cycle, Krebs cycle) (module M00009, complete in this genome)
1. Acetyl-CoA + Oxaloacetate <=> Citrate. Citrate + CoA <=> Acetyl-CoA + H2O + Oxaloacetate (R00351, EC 2.3.3.5). Catalysed by 2-methylcitrate synthase: IT6_07775.
2. Citrate => Isocitrate. Citrate <=> cis-Aconitate + H2O (R01325, EC 4.2.1.3). Catalysed by aconitate hydratase: acnA (IT6_01545). Then: Isocitrate <=> cis-Aconitate + H2O (R01900, EC 4.2.1.3). Catalysed by aconitate hydratase: acnA. Alternatively: Citrate <=> Isocitrate (R01324, EC 4.2.1.3). Catalysed by aconitate hydratase: acnA.
3. Isocitrate => 2-Oxoglutarate. Isocitrate + NADP+ <=> Oxalosuccinate + NADPH + H+ (R01899, EC 1.1.1.42). Catalysed by isocitrate dehydrogenase: IT6_01920. Then: Oxalosuccinate <=> 2-Oxoglutarate + CO2 (R00268, EC 1.1.1.42). Catalysed by isocitrate dehydrogenase: IT6_01920. Alternatively: Isocitrate + NADP+ <=> 2-Oxoglutarate + CO2 + NADPH + H+ (R00267, EC 1.1.1.42). Catalysed by isocitrate dehydrogenase: IT6_01920.
4. 2-Oxoglutarate + Enzyme N6-(lipoyl)lysine => [Dihydrolipoyllysine-residue succinyltransferase] S-succinyldihydrolipoyllysine. 2-Oxoglutarate + Thiamin diphosphate <=> 3-Carboxy-1-hydroxypropyl-ThPP + CO2 (R00621, EC 1.2.4.2). Catalysed by 2-oxoglutarate dehydrogenase E1 component: IT6_06745. Then: 3-Carboxy-1-hydroxypropyl-ThPP + Enzyme N6-(lipoyl)lysine <=> [Dihydrolipoyllysine-residue succinyltransferase] S-succinyldihydrolipoyllysine + Thiamin diphosphate (R03316, EC 1.2.4.2). Catalysed by 2-oxoglutarate dehydrogenase E1 component: IT6_06745. Alternatively: 2-Oxoglutarate + Enzyme N6-(lipoyl)lysine <=> [Dihydrolipoyllysine-residue succinyltransferase] S-succinyldihydrolipoyllysine + CO2 (R01700, EC 1.2.4.2). Catalysed by 2-oxoglutarate dehydrogenase E1 component: IT6_06745.
5. [Dihydrolipoyllysine-residue succinyltransferase] S-succinyldihydrolipoyllysine => Succinyl-CoA + Enzyme N6-(dihydrolipoyl)lysine. Succinyl-CoA + Enzyme N6-(dihydrolipoyl)lysine <=> CoA + [Dihydrolipoyllysine-residue succinyltransferase] S-succinyldihydrolipoyllysine (R02570, EC 2.3.1.61). Catalysed by 2-oxoglutarate dehydrogenase E2 component (dihydrolipoamide succinyltransferase): odhB (IT6_06750).
6. Enzyme N6-(dihydrolipoyl)lysine => Enzyme N6-(lipoyl)lysine. Enzyme N6-(dihydrolipoyl)lysine + NAD+ <=> Enzyme N6-(lipoyl)lysine + NADH + H+ (R07618, EC 1.8.1.4). Catalysed by dihydrolipoyl dehydrogenase: IT6_00830, lpdA (IT6_01660), lpdA (IT6_06755).
7. Succinyl-CoA <=> Succinate. ATP + Succinate + CoA <=> ADP + Orthophosphate + Succinyl-CoA (R00405, EC 6.2.1.5). Catalysed by succinyl-CoA synthetase alpha subunit: sucD (IT6_01455); succinyl-CoA synthetase beta subunit: sucC (IT6_01460).
8. Succinate <=> Fumarate. Quinone + Succinate <=> Hydroquinone + Fumarate (R02164, EC 1.3.5.1). Catalysed by succinate dehydrogenase flavoprotein subunit: IT6_07970; succinate dehydrogenase iron-sulfur subunit: IT6_07975; succinate dehydrogenase cytochrome b subunit: IT6_07965.
9. Fumarate <=> (S)-Malate. (S)-Malate <=> Fumarate + H2O (R01082, EC 4.2.1.2). Catalysed by fumarate hydratase, class II: fumC (IT6_02425).
10. (S)-Malate <=> Oxaloacetate. (S)-Malate + NAD+ <=> Oxaloacetate + NADH + H+ (R00342, EC 1.1.1.37). Catalysed by malate dehydrogenase: mdh (IT6_00130).

Methylcitrate cycle (module M00982, complete in this genome)
1. Oxaloacetate + Propanoyl-CoA <=> 2-Methylcitrate. 2-Methylcitrate + CoA <=> Propanoyl-CoA + Oxaloacetate + H2O (R00931, EC 2.3.3.5). Catalysed by 2-methylcitrate synthase: IT6_07775.
2. 2-Methylcitrate => 2-Methyl-trans-aconitate. Reaction R11263. No gene is listed for this step.
3. 2-Methyl-trans-aconitate => (Z)-But-2-ene-1,2,3-tricarboxylate. Reaction R11264. No gene is listed for this step.
- Alternative to steps 2-3: 2-Methylcitrate => (Z)-But-2-ene-1,2,3-tricarboxylate. 2-Methylcitrate <=> (Z)-But-2-ene-1,2,3-tricarboxylate + H2O (R04424, EC 4.2.1.79). Catalysed by 2-methylcitrate dehydratase: IT6_03685.
4. (Z)-But-2-ene-1,2,3-tricarboxylate <=> (2S,3R)-3-Hydroxybutane-1,2,3-tricarboxylate. (2S,3R)-3-Hydroxybutane-1,2,3-tricarboxylate <=> (Z)-But-2-ene-1,2,3-tricarboxylate + H2O (R04425, EC 4.2.1.99). Catalysed by aconitate hydratase A / 2-methylisocitrate dehydratase: acnA.
5. (2S,3R)-3-Hydroxybutane-1,2,3-tricarboxylate <=> Succinate. (2S,3R)-3-Hydroxybutane-1,2,3-tricarboxylate <=> Pyruvate + Succinate (R00409, EC 4.1.3.30). Catalysed by isocitrate/methylisocitrate lyase: aceA (IT6_02140).
6. Succinate <=> Fumarate. Reaction R02164 (IT6_07970, IT6_07975, IT6_07965), as in step 8 of module M00009.
7. Fumarate <=> (S)-Malate. Reaction R01082 (fumC), as in step 9 of module M00009.
8. (S)-Malate <=> Oxaloacetate. Reaction R00342 (mdh), as in step 10 of module M00009.

Glyoxylate cycle (module M00012, complete in this genome)
1. Acetyl-CoA + Oxaloacetate <=> Citrate. Reaction R00351 (IT6_07775), as in step 1 of module M00009.
2. Citrate => cis-Aconitate. Reaction R01325 (acnA), as in step 2 of module M00009.
3. cis-Aconitate => Isocitrate. Reaction R01900 (acnA), as in step 2 of module M00009.
4. Isocitrate => Glyoxylate. Isocitrate <=> Succinate + Glyoxylate (R00479, EC 4.1.3.1). Catalysed by isocitrate/methylisocitrate lyase: aceA.
5. Acetyl-CoA + Glyoxylate <=> (S)-Malate. (S)-Malate + CoA <=> Acetyl-CoA + H2O + Glyoxylate (R00472, EC 2.3.3.9). Catalysed by malate synthase: aceB (IT6_02135).
6. (S)-Malate <=> Oxaloacetate. Reaction R00342 (mdh), as in step 10 of module M00009.

Glycine cleavage system (module M00621, complete in this genome)
1. Glycine + Lipoylprotein <=> [Protein]-S8-aminomethyldihydrolipoyllysine + CO2 (R03425, EC 1.4.4.2). Catalysed by glycine cleavage system P protein (glycine dehydrogenase): gcvP (IT6_05350).
2. [Protein]-S8-aminomethyldihydrolipoyllysine + Tetrahydrofolate <=> Dihydrolipoylprotein + 5,10-Methylenetetrahydrofolate + Ammonia (R04125, EC 2.1.2.10). Catalysed by glycine cleavage system T protein (aminomethyltransferase): gcvT (IT6_05340).
3. Dihydrolipoylprotein => Lipoylprotein. Dihydrolipoylprotein + NAD+ <=> Lipoylprotein + NADH + H+ (R03815, EC 1.8.1.4). Catalysed by dihydrolipoyl dehydrogenase: IT6_00830, lpdA.
4. From the substrate of step 2: Glycine + Tetrahydrofolate => Ammonia + 5,10-Methylenetetrahydrofolate. Glycine + Tetrahydrofolate + NAD+ <=> 5,10-Methylenetetrahydrofolate + Ammonia + CO2 + NADH + H+ (R01221, EC 1.4.1.27). Catalysed by glycine cleavage system P protein (glycine dehydrogenase): gcvP; dihydrolipoyl dehydrogenase: IT6_00830, lpdA; glycine cleavage system T protein (aminomethyltransferase): gcvT; glycine cleavage system H protein: gcvH (IT6_05345).

Pyruvate oxidation, pyruvate => acetyl-CoA (module M00307, complete in this genome)
1. Pyruvate + Thiamin diphosphate => 2-(alpha-Hydroxyethyl)thiamine diphosphate. Pyruvate + Thiamin diphosphate <=> 2-(alpha-Hydroxyethyl)thiamine diphosphate + CO2 (R00014, EC 1.2.4.1). Catalysed by pyruvate dehydrogenase E1 component subunit alpha: pdhA (IT6_01640); pyruvate dehydrogenase E1 component subunit beta: IT6_01645.
2. 2-(alpha-Hydroxyethyl)thiamine diphosphate + Enzyme N6-(lipoyl)lysine <=> [Dihydrolipoyllysine-residue acetyltransferase] S-acetyldihydrolipoyllysine + Thiamin diphosphate (R03270, EC 1.2.4.1). Catalysed by pyruvate dehydrogenase E1 component subunit alpha: pdhA; pyruvate dehydrogenase E1 component subunit beta: IT6_01645.
3. [Dihydrolipoyllysine-residue acetyltransferase] S-acetyldihydrolipoyllysine => Acetyl-CoA + Enzyme N6-(dihydrolipoyl)lysine. Acetyl-CoA + Enzyme N6-(dihydrolipoyl)lysine <=> CoA + [Dihydrolipoyllysine-residue acetyltransferase] S-acetyldihydrolipoyllysine (R02569, EC 2.3.1.12). Catalysed by pyruvate dehydrogenase E2 component (dihydrolipoyllysine-residue acetyltransferase): IT6_01655.
- Alternative to steps 1-3: Pyruvate => Acetyl-CoA. Pyruvate + CoA + NAD+ <=> Acetyl-CoA + CO2 + NADH + H+ (R00209, EC 1.2.1.104). Catalysed by pyruvate dehydrogenase E1 component subunit alpha: pdhA; pyruvate dehydrogenase E1 component subunit beta: IT6_01645; dihydrolipoyl dehydrogenase: IT6_00830, lpdA; pyruvate dehydrogenase E2 component (dihydrolipoyllysine-residue acetyltransferase): IT6_01655. Alternatively: 2 Reduced ferredoxin + Acetyl-CoA + CO2 + 2 H+ <=> 2 Oxidized ferredoxin + Pyruvate + CoA (R01196, EC 1.2.7.1). Catalysed by pyruvate-ferredoxin/flavodoxin oxidoreductase: nifJ (IT6_06035). Alternatively: Pyruvate + CoA + Oxidized flavodoxin <=> Acetyl-CoA + CO2 + Reduced flavodoxin (R10866, EC 1.2.8.1). Catalysed by pyruvate-ferredoxin/flavodoxin oxidoreductase: nifJ.
4. Enzyme N6-(dihydrolipoyl)lysine => Enzyme N6-(lipoyl)lysine. Reaction R07618 (IT6_00830, lpdA), as in step 6 of module M00009.

Cysteine biosynthesis, serine => cysteine (module M00021, complete in this genome)
1. L-Serine => O-Acetyl-L-serine. L-Serine + Acetyl-CoA <=> O-Acetyl-L-serine + CoA (R00586, EC 2.3.1.30). Catalysed by serine O-acetyltransferase: IT6_06440.
2. O-Acetyl-L-serine + Hydrogen sulfide => L-Cysteine. O-Acetyl-L-serine + Hydrogen sulfide <=> L-Cysteine + Acetate (R00897, EC 2.5.1.47). Catalysed by cysteine synthase: cysK (IT6_07355).

Reductive citrate cycle (Arnon-Buchanan cycle) (module M00173, partly present)
1. Acetyl-CoA <=> Pyruvate. Reaction R01196 (nifJ), as in the alternative to steps 1-3 of module M00307. Alternatively: Reaction R10866 (nifJ), as in the alternative to steps 1-3 of module M00307.
2. Pyruvate => Phosphoenolpyruvate. ATP + Pyruvate + H2O <=> AMP + Phosphoenolpyruvate + Orthophosphate (R00199, EC 2.7.9.2). Catalysed by pyruvate, water dikinase: ppsA (IT6_06535), ppsA (IT6_09415).
3. Phosphoenolpyruvate => Oxaloacetate. Orthophosphate + Oxaloacetate <=> H2O + Phosphoenolpyruvate + CO2 (R00345, EC 4.1.1.31). Catalysed by phosphoenolpyruvate carboxylase: ppc (IT6_08755).
4. Oxaloacetate <=> (S)-Malate. Reaction R00342 (mdh), as in step 10 of module M00009.
5. (S)-Malate <=> Fumarate. Reaction R01082 (fumC), as in step 9 of module M00009.
6. Fumarate <=> Succinate. Reaction R02164 (IT6_07970, IT6_07975, IT6_07965), as in step 8 of module M00009.
7. Succinate <=> Succinyl-CoA. Reaction R00405 (sucD, sucC), as in step 7 of module M00009.
8. Succinyl-CoA <=> 2-Oxoglutarate. Reaction R01197. No gene is listed for this step.
9. 2-Oxoglutarate <=> Isocitrate. Reaction R00267 (IT6_01920), as in step 3 of module M00009.
10. Isocitrate => cis-Aconitate. Reaction R01900 (acnA), as in step 2 of module M00009.
11. cis-Aconitate => Citrate. Reaction R01325 (acnA), as in step 2 of module M00009.
12. Citrate => (3S)-Citryl-CoA. Reaction R01322. No gene is listed for this step.
13. (3S)-Citryl-CoA => Oxaloacetate + Acetyl-CoA. Reaction R00354. No gene is listed for this step.

Photorespiration (module M00532, partly present)
1. D-Ribulose 1,5-bisphosphate => 2-Phosphoglycolate + 3-Phospho-D-glycerate. D-Ribulose 1,5-bisphosphate + Oxygen <=> 3-Phospho-D-glycerate + 2-Phosphoglycolate (R03140, EC 4.1.1.39). Catalysed by ribulose-bisphosphate carboxylase large chain: IT6_00525; ribulose-bisphosphate carboxylase small chain: IT6_00530.
2. 2-Phosphoglycolate => Glycolate. Reaction R01334. No gene is listed for this step.
3. Glycolate + Oxygen => Glyoxylate + Hydrogen peroxide. Reaction R00475. No gene is listed for this step.
4. Hydrogen peroxide => Oxygen. Reaction R00009. No gene is listed for this step.
5. From the product of step 3: Glyoxylate + L-Glutamate => 2-Oxoglutarate + Glycine. Glycine + 2-Oxoglutarate <=> Glyoxylate + L-Glutamate (R00372, EC 2.6.1.44). Catalysed by alanine-glyoxylate transaminase / serine-glyoxylate transaminase / serine-pyruvate transaminase: IT6_00255.
- Alternative to step 5: Glyoxylate => Glycine. L-Alanine + Glyoxylate <=> Pyruvate + Glycine (R00369, EC 2.6.1.44). Catalysed by alanine-glyoxylate transaminase / serine-glyoxylate transaminase / serine-pyruvate transaminase: IT6_00255.
6. Glycine => L-Serine. 5,10-Methylenetetrahydrofolate + Glycine + H2O <=> Tetrahydrofolate + L-Serine (R00945, EC 2.1.2.1). Catalysed by glycine hydroxymethyltransferase: IT6_09090.
7. L-Serine + Glyoxylate <=> Hydroxypyruvate + Glycine (R00588, EC 2.6.1.45). Catalysed by alanine-glyoxylate transaminase / serine-glyoxylate transaminase / serine-pyruvate transaminase: IT6_00255.
8. Hydroxypyruvate => D-Glycerate. Reaction R01388 or R01392. No gene is listed for this step.
9. D-Glycerate => 3-Phospho-D-glycerate. Reaction R01514. No gene is listed for this step.
10. From the product of step 7: Glycine => Ammonia. Reaction R01221 (gcvP, IT6_00830, lpdA, gcvT, gcvH), as in step 4 of module M00621.

Further reactions
- Acetyl-CoA => Malonyl-CoA. ATP + Acetyl-CoA + HCO3- <=> ADP + Orthophosphate + Malonyl-CoA (R00742, EC 6.4.1.2). Catalysed by acetyl-CoA carboxylase, biotin carboxylase subunit: accC (IT6_07890); acetyl-CoA carboxylase carboxyl transferase subunit alpha: IT6_09110; acetyl-CoA carboxylase carboxyl transferase subunit beta: IT6_09095; acetyl-CoA carboxylase biotin carboxyl carrier protein: accB (IT6_09165).
- Acetate <=> Acetyl phosphate. ATP + Acetate <=> ADP + Acetyl phosphate (R00315, EC 2.7.2.1). Catalysed by acetate kinase: IT6_07660.
- Acetate => Acetyl-CoA. ATP + Acetate + CoA <=> AMP + Diphosphate + Acetyl-CoA (R00235, EC 6.2.1.1). Catalysed by acetyl-CoA synthetase: acs (IT6_07130).
- Formate + Tetrahydrofolate => 10-Formyltetrahydrofolate. Tetrahydrofolate + Formate + ATP <=> ADP + Orthophosphate + 10-Formyltetrahydrofolate (R00943, EC 6.3.4.3). Catalysed by formate--tetrahydrofolate ligase: IT6_07925.
- 10-Formyltetrahydrofolate => 5,10-Methenyltetrahydrofolate. 5,10-Methenyltetrahydrofolate + H2O <=> 10-Formyltetrahydrofolate + H+ (R01655, EC 3.5.4.9). Catalysed by methylenetetrahydrofolate dehydrogenase (NADP+) / methenyltetrahydrofolate cyclohydrolase: IT6_02350.
- 5,10-Methenyltetrahydrofolate => 5,10-Methylenetetrahydrofolate. 5,10-Methylenetetrahydrofolate + NADP+ <=> 5,10-Methenyltetrahydrofolate + NADPH (R01220, EC 1.5.1.5). Catalysed by methylenetetrahydrofolate dehydrogenase (NADP+) / methenyltetrahydrofolate cyclohydrolase: IT6_02350.
- Oxaloacetate => Phosphoenolpyruvate. ATP + Oxaloacetate <=> ADP + Phosphoenolpyruvate + CO2 (R00341, EC 4.1.1.49). Catalysed by phosphoenolpyruvate carboxykinase (ATP): pckA (IT6_02155).
- 3-Phospho-D-glycerate => 3-Phosphonooxypyruvate. 3-Phospho-D-glycerate + NAD+ <=> 3-Phosphonooxypyruvate + NADH + H+ (R01513, EC 1.1.1.95). Catalysed by D-3-phosphoglycerate dehydrogenase / 2-oxoglutarate reductase: IT6_00570.
- Methane => Methanol. Methane + Hydroquinone + Oxygen <=> Methanol + Quinone + H2O (R09518, EC 1.14.18.3). Catalysed by methane monooxygenase subunit A: IT6_09400, IT6_09940, IT6_09955; methane/ammonia monooxygenase subunit B: IT6_09405, IT6_09945, IT6_09960; methane/ammonia monooxygenase subunit C: IT6_09395, IT6_09935, IT6_09950, IT6_09965.
- D-Ribose 5-phosphate <=> 5-Phospho-alpha-D-ribose 1-diphosphate. ATP + D-Ribose 5-phosphate <=> AMP + 5-Phospho-alpha-D-ribose 1-diphosphate (R01049, EC 2.7.6.1). Catalysed by ribose-phosphate pyrophosphokinase: IT6_03395.
- 2-Oxoglutarate <=> L-Glutamate. L-Glutamate + NADP+ + H2O <=> 2-Oxoglutarate + Ammonia + NADPH + H+ (R00248, EC 1.4.1.3). Catalysed by glutamate dehydrogenase (NAD(P)+): IT6_08675.
- 2-Oxoglutarate => Succinyl-CoA. 2-Oxoglutarate + CoA + NAD+ <=> Succinyl-CoA + CO2 + NADH + H+ (R08549, EC 1.2.1.105). Catalysed by 2-oxoglutarate dehydrogenase E1 component: IT6_06745; dihydrolipoyl dehydrogenase: IT6_00830, lpdA; 2-oxoglutarate dehydrogenase E2 component (dihydrolipoamide succinyltransferase): odhB.
- alpha-D-Glucose 6-phosphate <=> beta-D-Fructose 6-phosphate (R02740, EC 5.3.1.9). Catalysed by glucose-6-phosphate isomerase: pgi.
- Formate => CO2. Formate + NAD+ <=> H+ + CO2 + NADH (R00519, EC 1.17.1.9). Catalysed by formate dehydrogenase: IT6_00300; formate dehydrogenase major subunit: fdhF (IT6_00695); formate dehydrogenase iron-sulfur subunit: IT6_00690; formate dehydrogenase subunit delta: IT6_00700; formate dehydrogenase subunit gamma: IT6_00685.

Modules complete in this genome
- Cysteine biosynthesis, serine => cysteine (M00021)
- Citrate cycle, first carbon oxidation, oxaloacetate => 2-oxoglutarate (M00010)
- Citrate cycle, second carbon oxidation, 2-oxoglutarate => oxaloacetate (M00011)
- Glyoxylate cycle (M00012)
- Glycolysis, core module involving three-carbon compounds (M00002)
- Pentose phosphate pathway (Pentose phosphate cycle) (M00004)
- PRPP biosynthesis, ribose-5P => PRPP (M00005)
- Pentose phosphate pathway, oxidative phase, glucose-6P => ribulose-5P (M00006)
- Glycolysis (Embden-Meyerhof pathway), glucose => pyruvate (M00001)
- Pentose phosphate pathway, non-oxidative phase, fructose-6P => ribose-5P (M00007)
- Citrate cycle (TCA cycle, Krebs cycle) (M00009)
- Glycine cleavage system (M00621)
- Methane oxidation, methanotroph, methane => formaldehyde (M00174)
- CAM (Crassulacean acid metabolism), dark (M00168)
- Pyruvate oxidation, pyruvate => acetyl-CoA (M00307)
- Reductive pentose phosphate cycle (Calvin cycle) (M00165)
- Methylcitrate cycle (M00982)
